trehalose degradation III in an organism or community that the file does not name
Subsystem of Fischerella-sp-NIES-3754 (paromita98/RECONSTRUCTION-OF-GENOME-SCALE-METABOLIC-MODEL), a genome-scale metabolic model of an organism or community that the file does not name. It holds 4 reactions and 2 genes.

- Phosphate + Trehalose 6-phosphate → D-glucose-6-phosphate + beta-D-Glucose 1-phosphate in the cytosol. trehalose 6-phosphate:phosphate b-D-glucosyltransferase (EC 2.4.1.216), encoded by NZ_AP017305_1_1009958_1012222 or NZ_AP017305_1_5229888_5227723.
- beta-D-Glucose 1-phosphate ⇌ beta-D-Glucose 6-phosphate in the cytosol. beta-D-Glucose 1-phosphate 1,6-phosphomutase (EC 5.4.2.6), no gene assigned.
- Phosphate + Trehalose 6-phosphate → beta-D-Glucose 1-phosphate + 6-O-phosphonato-alpha-D-glucopyranose in the cytosol. trehalose 6-phosphate:phosphate b-D-glucosyltransferase (EC 2.4.1.216), encoded by NZ_AP017305_1_1009958_1012222 or NZ_AP017305_1_5229888_5227723.
- Phosphate + Trehalose 6-phosphate → beta-D-Glucose 1-phosphate + beta-D-Glucose 6-phosphate in the cytosol. trehalose 6-phosphate:phosphate beta-D-glucosyltransferase (EC 2.4.1.216), encoded by NZ_AP017305_1_1009958_1012222 or NZ_AP017305_1_5229888_5227723.